One subsystem of universe_bacteria (cdanielmachado/carveme), a genome-scale metabolic model of an organism or community that the file does not name: 6 reactions.
The model file names no subsystems; reactions are grouped by the subsystem or pathway that their identifiers have in BiGG, VMH, KEGG or MetaCyc, so a group may be only a fragment of its pathway.

1. FADOX
   FADH2 + Menaquinone 6 -> FAD + Menaquinol 6  (cytosol)
   MetaNetX MNXR99214

2. FRDO, EC 1.18.1.2
   Oxidized ferredoxin + NADPH -> Reduced ferredoxin + NADP+ + H+  (cytosol)
   MetaNetX MNXR99642

3. HYDA1
   Hydrogen [extracellular space] + 2 H+ [cytosol] + Menaquinone 6 [cytosol] -> 2 H+ [extracellular space] + Menaquinol 6 [cytosol]
   MetaNetX MNXR100758

4. LDH D1
   D-Lactate + Menaquinone 6 -> Menaquinol 6 + Pyruvate  (cytosol)
   MetaNetX MNXR101038

5. NADPHQR
   H+ + Menaquinone 6 + NADPH -> Menaquinol 6 + NADP+  (cytosol)
   MetaNetX MNXR101890

6. NDH 1
   3 H+ [cytosol] + Menaquinone 6 [cytosol] + NADPH [cytosol] -> 2 H+ [extracellular space] + Menaquinol 6 [cytosol] + NADP+ [cytosol]
   MetaNetX MNXR101927

Subsystem: Respiratory chain